Purine metabolism in Lacticaseibacillus paracasei
Subsystem of Lactobacillus paracasei strain 275_LPAR (Tjmoutinho/Lactobacillus), a genome-scale metabolic model of Lacticaseibacillus paracasei. It holds 52 reactions and 39 genes.
The model file names no subsystems; reactions are grouped by the subsystem or pathway that their identifiers have in BiGG, VMH, KEGG or MetaCyc, so a group may be only a fragment of its pathway.

1. ATP phosphohydrolase (protein-secreting), EC 3.6.1.15, 3.6.1.3, 3.6.1.5
   H2O + ATP -> ADP + Phosphate + H+  (cytosol)
   Genes: 1597_._27_._peg_._2598 or 1597_._27_._peg_._305

2. guanosine-3',5'-bis(diphosphate) 3'-diphosphohydrolase, EC 3.1.7.2
   H2O + Guanosine 3',5'-bis(diphosphate) -> PPi + GDP  (cytosol)
   Genes: 1597_._27_._peg_._2368

3. ATP:AMP phosphotransferase, EC 2.7.4.3
   ATP + AMP + H+ <-> 2 ADP  (cytosol)
   Genes: 1597_._27_._peg_._3030

4. 2'-Deoxyguanosine 5'-triphosphate:oxydized-thioredoxin 2'-oxidoreductase, EC 1.17.4.2
   GTP + trdrd -> H2O + dGTP + trdox  (cytosol)
   Genes: 1597_._27_._peg_._91

5. ATP:dGDP phosphotransferase, EC 2.7.4.6
   ATP + dGDP <-> ADP + dGTP  (cytosol)
   Genes: 1597_._27_._peg_._1789

6. ATP:deoxyguanosine 5'-phosphotransferase, EC 2.7.1.113
   ATP + Deoxyguanosine <-> ADP + H+ + dGMP  (cytosol)
   Genes: (1597_._27_._peg_._720 and 1597_._27_._peg_._720) or 1597_._27_._peg_._720

7. ATP:(d)GMP phosphotransferase, EC 2.7.4.12, 2.7.4.8
   ATP + H+ + dGMP <-> ADP + dGDP  (cytosol)
   Genes: 1597_._27_._peg_._1238 or 1597_._27_._peg_._1238

8. 5-phosphoribosylamine:diphosphate phospho-alpha-D-ribosyltransferase (glutamate-amidating), EC 2.4.2.14
   H2O + L-Glutamine + PRPP -> PPi + L-Glutamate + H+ + 5-Phosphoribosylamine  (cytosol)
   Genes: 1597_._27_._peg_._1114 or 1597_._27_._peg_._2648

9. 5-Phospho-D-ribosylamine:glycine ligase (ADP-forming), EC 6.3.4.13
   ATP + Glycine + 5-Phosphoribosylamine -> ADP + Phosphate + H+ + GAR  (cytosol)
   Genes: 1597_._27_._peg_._1118

10. 10-Formyltetrahydrofolate:5'-phosphoribosylglycinamide formyltransferase, EC 2.1.2.2
   10-Formyltetrahydrofolate + GAR <-> H+ + Tetrahydrofolate + N-Formyl-GAR  (cytosol)
   Genes: 1597_._27_._peg_._1116 or 1597_._27_._peg_._1116

11. 10-Formyltetrahydrofolate:5'-phosphoribosyl-5-amino-4-imidazolecarboxamide formyltransferase, EC 2.1.2.3
   10-Formyltetrahydrofolate + AICAR <-> Tetrahydrofolate + FAICAR  (cytosol)
   Genes: 1597_._27_._peg_._1117 and 1597_._27_._peg_._1117

12. IMP 1,2-hydrolase (decyclizing), EC 2.1.2.3, 3.5.4.10
   H2O + IMP <-> FAICAR  (cytosol)
   Genes: 1597_._27_._peg_._1117 and 1597_._27_._peg_._1117

13. 5'-Phosphoribosylformylglycinamide:L-glutamine amido-ligase (ADP-forming), EC 6.3.5.3
   H2O + ATP + L-Glutamine + N-Formyl-GAR -> ADP + Phosphate + L-Glutamate + H+ + 5'-Phosphoribosylformylglycinamidine  (cytosol)
   Genes: 1597_._27_._peg_._1111 and 1597_._27_._peg_._1112 and 1597_._27_._peg_._1113

14. 2-(Formamido)-N1-(5-phosphoribosyl)acetamidine cyclo-ligase (ADP-forming), EC 6.3.3.1
   ATP + 5'-Phosphoribosylformylglycinamidine <-> ADP + Phosphate + H+ + AIR  (cytosol)
   Genes: 1597_._27_._peg_._1115 or 1597_._27_._peg_._1115

15. ATP:GDP phosphotransferase, EC 2.7.4.6
   ATP + GDP <-> ADP + GTP  (cytosol)
   Genes: 1597_._27_._peg_._1789

16. guanosine:phosphate alpha-D-ribosyltransferase, EC 2.4.2.1, 2.4.2.15
   Phosphate + Guanosine <-> Guanine + Ribose 1-phosphate  (cytosol)
   Genes: 1597_._27_._peg_._921

17. GMP:diphosphate 5-phospho-alpha-D-ribosyltransferase, EC 2.4.2.22, 2.4.2.7, 2.4.2.8
   PRPP + Guanine -> PPi + H+ + GMP  (cytosol)
   Genes: 1597_._27_._peg_._2340

18. inosine-5'-phosphate:NADP+ oxidoreductase (aminating), EC 1.6.6.8, 1.7.1.7
   NADPH + 2 H+ + GMP -> NADP + NH3 + IMP  (cytosol)
   Genes: 1597_._27_._peg_._506

19. IMP:L-aspartate ligase (GDP-forming), EC 6.3.4.4
   GTP + L-Aspartate + IMP -> Phosphate + GDP + 2 H+ + Adenylosuccinate  (cytosol)
   Genes: 1597_._27_._peg_._2994

20. N6-(1,2-dicarboxyethyl)AMP AMP-lyase (fumarate-forming), EC 4.3.2.2
   Adenylosuccinate <-> AMP + Fumarate  (cytosol)
   Genes: 1597_._27_._peg_._1930 or 1597_._27_._peg_._1930

21. 1-(5'-Phosphoribosyl)-5-amino-4-(N-succinocarboxamide)-imidazole AMP-lyase, EC 4.3.2.2
   SAICAR <-> H+ + Fumarate + AICAR  (cytosol)
   Genes: 1597_._27_._peg_._1930 or 1597_._27_._peg_._1930

22. IMP:NAD+ oxidoreductase, EC 1.1.1.205
   H2O + NAD + IMP <-> NADH + H+ + XMP  (cytosol)
   Genes: 1597_._27_._peg_._1508

23. ATP:GMP phosphotransferase, EC 2.7.4.8
   ATP + H+ + GMP <-> ADP + GDP  (cytosol)
   Genes: 1597_._27_._peg_._1238 or 1597_._27_._peg_._1238

24. Deoxyguanosine:orthophosphate ribosyltransferase, EC 2.4.2.1, 2.4.2.4
   Phosphate + Deoxyguanosine <-> Guanine + deoxyribose-1-phosphate  (cytosol)
   Genes: 1597_._27_._peg_._921

25. Guanine aminohydrolase, EC 3.5.4.3
   H2O + H+ + Guanine -> NH3 + XAN  (cytosol)
   Genes: 1597_._27_._peg_._1948 or 1597_._27_._peg_._232

26. XMP:pyrophosphate phosphoribosyltransferase, EC 2.4.2.22, 2.4.2.8
   PRPP + XAN -> PPi + H+ + XMP  (cytosol)
   Genes: 1597_._27_._peg_._2340 or 1597_._27_._peg_._1927

27. Xanthosine:orthophosphate ribosyltransferase, EC 2.4.2.-, 2.4.2.1
   Phosphate + Xanthosine <-> XAN + Ribose 1-phosphate  (cytosol)
   Genes: 1597_._27_._peg_._921

28. inosine:phosphate alpha-D-ribosyltransferase, EC 2.4.2.1, 2.4.2.15
   Phosphate + Inosine <-> HYXN + Ribose 1-phosphate  (cytosol)
   Genes: 1597_._27_._peg_._921

29. IMP:diphosphate phospho-D-ribosyltransferase, EC 2.4.2.8
   PRPP + HYXN -> PPi + H+ + IMP  (cytosol)
   Genes: 1597_._27_._peg_._2340

30. Deoxyinosine:orthophosphate ribosyltransferase, EC 2.4.2.1, 2.4.2.4
   Phosphate + Deoxyinosine <-> HYXN + deoxyribose-1-phosphate  (cytosol)
   Genes: 1597_._27_._peg_._921

31. Deoxyadenosine:orthophosphate ribosyltransferase, EC 2.4.2.1
   Phosphate + Deoxyadenosine <-> Adenine + deoxyribose-1-phosphate  (cytosol)
   Genes: 1597_._27_._peg_._921

32. AMP:diphosphate phospho-D-ribosyltransferase, EC 2.4.2.7, 2.4.2.8
   PRPP + Adenine -> PPi + AMP + H+  (cytosol)
   Genes: 1597_._27_._peg_._1311

33. Adenosine:phosphate alpha-D-ribosyltransferase, EC 2.4.2.1
   Phosphate + Adenosine <-> Adenine + Ribose 1-phosphate  (cytosol)
   Genes: 1597_._27_._peg_._921

34. urate-3-ribonucleoside:phosphate D-ribosyltransferase, EC 2.4.2.16
   Phosphate + Urate-3-ribonucleoside <-> Urate + Ribose 1-phosphate  (cytosol)
   Genes: 1597_._27_._peg_._231

35. 1-(5-Phosphoribosyl)-5-amino-4-carboxyimidazole:L-aspartate ligase (ADP-forming), EC 6.3.2.6
   ATP + L-Aspartate + 5'-Phosphoribosyl-4-carboxy-5-aminoimidazole -> ADP + Phosphate + H+ + SAICAR  (cytosol)
   Genes: 1597_._27_._peg_._1110 or 1597_._27_._peg_._1115

36. ATP:IDP phosphotransferase, EC 2.7.4.6
   ATP + IDP <-> ADP + ITP  (cytosol)
   Genes: 1597_._27_._peg_._1789

37. ADPribose ribophosphohydrolase, EC 3.6.1.-, 3.6.1.13, 3.6.1.21
   H2O + ADPribose -> AMP + 2 H+ + ribose-5-phosphate  (cytosol)
   Genes: 1597_._27_._peg_._2465 or 1597_._27_._peg_._2824

38. ATP:deoxyadenosine 5'-phosphotransferase, EC 2.7.1.76
   ATP + Deoxyadenosine <-> ADP + H+ + dAMP  (cytosol)
   Genes: 1597_._27_._peg_._720 and 1597_._27_._peg_._720

39. ATP:dAMP phosphotransferase, EC 2.7.4.11, 2.7.4.3
   ATP + H+ + dAMP <-> ADP + dADP  (cytosol)
   Genes: 1597_._27_._peg_._3030

40. ATP:dADP phosphotransferase, EC 2.7.4.6
   ATP + dADP <-> ADP + dATP  (cytosol)
   Genes: 1597_._27_._peg_._1789

41. 2'-Deoxyadenosine 5'-diphosphate:oxidized-thioredoxin 2'-oxidoreductase, EC 1.17.4.1
   ADP + trdrd -> H2O + dADP + trdox  (cytosol)
   Genes: 1597_._27_._peg_._1798 and 1597_._27_._peg_._2432 and 1597_._27_._peg_._2433

42. ATP:GTP 3'-diphosphotransferase, EC 2.7.6.5
   ATP + GTP <-> AMP + 2 H+ + Guanosine 5'-triphosphate,3'-diphosphate  (cytosol)
   Genes: 1597_._27_._peg_._2368 or 1597_._27_._peg_._497

43. ATP diphosphate-lyase (cyclizing; 3',5'-cyclic-AMP-forming), EC 4.6.1.1
   ATP -> PPi + H+ + cAMP  (cytosol)
   Genes: 1597_._27_._peg_._496 or 1597_._27_._peg_._496

44. 2',3'-Cyclic AMP 3'-nucleotidohydrolase, EC 3.1.4.16
   H2O + 2',3'-Cyclic AMP -> H+ + 3'-AMP  (cytosol)
   Genes: 1597_._27_._peg_._331

45. 2',3'-Cyclic GMP 3'-nucleotidohydrolase, EC 3.1.4.16
   H2O + 2',3'-Cyclic GMP -> H+ + Gp  (cytosol)
   Genes: 1597_._27_._peg_._331

46. ATP:adenosine 5'-phosphotransferase, EC 2.7.1.20, 2.7.1.74
   ATP + Adenosine <-> ADP + AMP + H+  (cytosol)
   Genes: 1597_._27_._peg_._1159

47. 2'-Deoxyguanosine 5'-diphosphate:oxidized-thioredoxin 2'-oxidoreductase, EC 1.17.4.1
   GDP + trdrd -> H2O + dGDP + trdox  (cytosol)
   Genes: 1597_._27_._peg_._1798 and 1597_._27_._peg_._2432 and 1597_._27_._peg_._2433

48. 5-Hydroxyisourate amidohydrolase, EC 3.5.2.17
   H2O + 5-Hydroxyisourate -> H+ + 5-Hydroxy-2-oxo-4-ureido-2,5-dihydro-1H-imidazole-5-carboxylate  (cytosol)
   Genes: 1597_._27_._peg_._2448

49. rxn04457
   5-Hydroxy-2-oxo-4-ureido-2,5-dihydro-1H-imidazole-5-carboxylate -> CO2 + (R)-Allantoin  (cytosol)

50. Deoxyadenosine aminohydrolase, EC 3.5.4.4
   H2O + H+ + Deoxyadenosine -> NH3 + Deoxyinosine  (cytosol)
   Genes: 1597_._27_._peg_._232

51. Adenosine aminohydrolase, EC 3.5.4.4
   H2O + H+ + Adenosine -> NH3 + Inosine  (cytosol)
   Genes: 1597_._27_._peg_._232

52. 2'-Deoxyadenosine 5'-triphosphate:oxydized-thioredoxin 2'-oxidoreductase, EC 1.17.4.2
   ATP + trdrd -> H2O + dATP + trdox  (cytosol)
   Genes: 1597_._27_._peg_._91